dTDP-L-rhamnose biosynthesis in an organism or community that the file does not name
Subsystem of bin_006 (David-Lee86/min-com-choc), a genome-scale metabolic model of an organism or community that the file does not name. It holds 5 reactions and 11 genes.

1. dTTP:alpha-D-glucose-1-phosphate thymidylyltransferase (DTDPGLUCOSEPP-RXN)
   dTTP + α-D-glucopyranose 1-phosphate + H+ => dTDP-α-D-glucose + diphosphate  (cytosol)

2. dTDPglucose 4,6-hydro-lyase (DTDPGLUCDEHYDRAT-RXN)
   dTDP-α-D-glucose => H2O + dTDP-4-dehydro-6-deoxy-α-D-glucopyranose  (cytosol)
   Genes: bin_006_contig44_13587_14135_-

3. dTDP-4-dehydro-6-deoxy-D-glucose 3,5-epimerase (DTDPDEHYDRHAMEPIM-RXN)
   dTDP-4-dehydro-6-deoxy-α-D-glucopyranose => dTDP-4-dehydro-β-L-rhamnose  (cytosol)
   Genes: bin_006_contig44_72677_73006_+

4. dTDP-6-deoxy-L-mannose:NADP+ 4-oxidoreductase (DTDPDEHYRHAMREDUCT-RXN)
   dTDP-4-dehydro-β-L-rhamnose + NADPH + H+ => dTDP-β-L-rhamnose + NADP+  (cytosol)
   Genes: (bin_006_contig44_1680_1907_+) or (bin_006_contig44_1959_2126_+) or (bin_006_contig44_1278_1406_+)

5. alpha-D-Glucose 1-phosphate 1,6-phosphomutase (PHOSPHOGLUCMUT-RXN)
   α-D-glucopyranose 1-phosphate <=> D-glucopyranose 6-phosphate  (cytosol)
   Genes: (bin_006_contig41_540_827_-) or (bin_006_contig41_197_496_-) or (bin_006_contig33_184018_184854_+) or (bin_006_contig33_183215_183922_+) or (bin_006_contig41_1629_1925_-) or (bin_006_contig63_113934_115268_+)